Vancomycin resistance - Francisella tularensis subsp. holarctica F92
KEGG pathway fts01502
Organism: Francisella tularensis subsp. holarctica F92 (Prokaryotes > Bacteria > other Gammaproteobacteria > Francisella)
The steps and any description are KEGG's general ones. This genome's genes are matched to them by orthology.
Only part of this genome's gene assignments is listed here.
Class: Human Diseases > Drug resistance: antimicrobial

Vancomycin (VCM) is a glycopeptide antibiotic agent that inhibits the synthesis of peptidolgycan in the production of bacterial cell walls. It is active in most Gram-positive bacteria and acts by binding to the D-Ala-D-Ala C-terminus of pentapeptide, thus blocking the addition of subunits to the peptidoglycan backbone. The resistance to VCM was first described among enterococci in the late 1980s in Europe. Subsequently, vancomycin-resistant enteococci (VRE) have been observed in many countries. The genes encoding resistance are carried on plasmids that can tranfer themselves from cell to cell and on tranponsons that can jump from plamids to the chromosome. Up to now, at least six resistance operon types are characterized, namely VanA, VanB, VanC, VanD, VanE and VanG. The VanA and VanB operons are detected on plasmids or in the chromosome, whereas the rest are found in the chromosome. In addition, Streptomyces, which is non-pathogenic, non-glycopeptide-producing actinomycete, also shows high-level resistance to VCM. In Streptomyces, novel genes (vanK and vanJ) are characterized with no counterparts found in the resistance clusters of pathogenic bacteria. The expression of vancomycin resistance pathway is induced by the VanS-VanR two component system, and D-Ala-D-Lac or D-Ala-D-Ser dipsipeptides are formed in place of D-Ala-D-Ala dipeptide. Thus, VCM cannot bind to pentadepsipeptide[D-Lac] or pentadepsipeptide[D-Ser]. The D-Ala-D-Lac variation shows high levels of resistance to VCM, especially in VanA type, wheras the D-Ala-D-Ser variation shows low levels of resistance. The modified pepidoglycan can interact with cross-linking enzymes (PBPs), thus cell wall is successfully formed.

Genes
* mraY (F92_08935): phospho-N-acetylmuramoyl-pentapeptide-transferase [K01000; EC 2.7.8.13]
* alr (F92_07405): alanine racemase [K01775; EC 5.1.1.1]
* F92_10565: D-alanine-D-alanine ligase [K01921; EC 6.3.2.4]
* F92_02670: UDP-N-acetylmuramoyl-tripeptide--D-alanyl-D-alanine ligase [K01929; EC 6.3.2.10]
* murG (F92_07870): UDP-N-acetylglucosamine--N-acetylmuramyl-(pentapeptide) pyrophosphoryl-undecaprenol N-acetylglucosamine transferase [K02563; EC 2.4.1.227]
* F92_05550: zinc D-Ala-D-Ala carboxypeptidase [K07260; EC 3.4.17.14]
